AGORA 1.03 Pseudomonas alcaliphila 34: Ascorbate and aldarate metabolism
Organism: Pseudomonas alcaliphila 34
4 reactions and 5 genes.

- D-Galactarate => 5-Dehydro-4-deoxy-D-glucarate + H2O in the cytosol. galactarate dehydratase (EC 4.2.1.42), encoded by g.25866.CDS.3858 or g.25866.CDS.1606.
- 5-Dehydro-4-deoxy-D-glucarate + H+ <=> 2,5-Dioxopentanoate + CO2 + H2O in the cytosol. 5-Dehydro-4-deoxy-D-glucarate hydro-lyase (decarboxylating), encoded by g.25866.CDS.3227.
- D-glucarate(2-) => 5-Dehydro-4-deoxy-D-glucarate + H2O in the cytosol. glucarate dehydratase (EC 4.2.1.40), encoded by g.25866.CDS.3099 or g.25866.CDS.3724.
- D-glucarate(2-) => 2-Dehydro-3-deoxy-D-glucarate + H2O in the cytosol. D-glucarate hydro-lyase, encoded by g.25866.CDS.3724 or g.25866.CDS.3099.

Genes: g.25866.CDS.3227, g.25866.CDS.3858, g.25866.CDS.1606, g.25866.CDS.3099, g.25866.CDS.3724